iPfu, Genome-scale metabolic model of Pyrococcus furiosus Strain DSM 3638 (zhanglab/GEM-iPfu): "Amino sugar and nucleotide sugar metabolism"
Organism: an organism or community that the file does not name
6 reactions and 6 genes.

reaction | equation | compartment | EC | gene rule | PMID
GTP:alpha-D-mannose-1-phosphate guanylyltransferase | GTP + D-Mannose 1-phosphate -> Diphosphate + GDP-D-mannose | cytosol | 2.7.7.13 | PF0589 | 26290359
UDP-D-glucuronate carboxy-lyase (UDP-D-xylose-forming) | UDP-D-glucuronate <-> CO2 + UDP-D-xylose | cytosol | 4.1.1.35 | PF1357 | -
D-mannose-6-phosphate aldose-ketose-isomerase, Phosphomannose isomerase (PMI) | D-Mannose 6-phosphate <-> D-Fructose 6-phosphate (F6P) | cytosol | 5.3.1.8 | PF0589 | 26290359
D-Glucosamine 1-phosphate 1,6-phosphomutase | D-Glucosamine 1-phosphate <-> D-Glucosamine 6-phosphate | cytosol | 5.4.2.10 | PF0861 or PF0588 | -
Acetyl-CoA:D-glucosamine-1-phosphate N-acetyltransferase | Acetyl-CoA (AcCoA) + D-Glucosamine 1-phosphate <-> Coenzyme A (CoA) + N-Acetyl-D-glucosamine 1-phosphate | cytosol | 2.3.1.157 | PF0235 | -
GDP-4-amino-4,6-dideoxy-alpha-D-mannose:2-oxoglutarate aminotransferase | 2-Oxoglutarate (Akg) + GDP-4-amino-4,6-dideoxy-alpha-D-mannose <-> L-Glutamic acid (Glu-L) + GDP-4-dehydro-6-deoxy-D-mannose | cytosol | 2.6.1.102 | PF0767 | -

Genes: PF0589, PF1357, PF0861, PF0588, PF0235, PF0767